One subsystem of GECKO model of TFA model of The Consensus Genome-Scale Metabolic Model of Yeast (SchubertP/DeleteriousGenes), a genome-scale metabolic model of Saccharomyces cerevisiae S288C: 17 reactions and 3 genes.

- H2O + Gly-Met => L-methionine + L-glycine in the vacuole. dipeptidase (EC 3.4.13.18), no gene assigned. MetaNetX MNXR123343.
- L-alanine + L-glycine + 305.572 Vacuolar aminopeptidase 1 => H2O + Ala-Gly in the vacuole. Vacuolar aminopeptidase 1 (EC 3.4.11.22) (Aminopeptidase yscI) (Leucine aminopeptidase IV) (LAPIV) (Lysosomal aminopeptidase III) (Polypeptidase) (Vacuolar aminopeptidase I) (rev), encoded by APE1.
- H2O + Ala-Gly + 1.52786 Vacuolar aminopeptidase 1 => L-alanine + L-glycine in the vacuole. Vacuolar aminopeptidase 1 (EC 3.4.11.22) (Aminopeptidase yscI) (Leucine aminopeptidase IV) (LAPIV) (Lysosomal aminopeptidase III) (Polypeptidase) (Vacuolar aminopeptidase I), encoded by APE1.
- L-leucine [vacuole] + L-alanine [vacuole] + 1.52786 Vacuolar aminopeptidase 1 [vacuole] => H2O [vacuole] + Ala-Leu [vacuole] + flux reverse coupling for R_r_4204 [cytoplasm]. Vacuolar aminopeptidase 1 (EC 3.4.11.22) (Aminopeptidase yscI) (Leucine aminopeptidase IV) (LAPIV) (Lysosomal aminopeptidase III) (Polypeptidase) (Vacuolar aminopeptidase I) (rev), encoded by APE1.
- H2O [vacuole] + Ala-Leu [vacuole] + 1.52786 Vacuolar aminopeptidase 1 [vacuole] => L-leucine [vacuole] + L-alanine [vacuole] + flux forward coupling for R_r_4204 [cytoplasm]. Vacuolar aminopeptidase 1 (EC 3.4.11.22) (Aminopeptidase yscI) (Leucine aminopeptidase IV) (LAPIV) (Lysosomal aminopeptidase III) (Polypeptidase) (Vacuolar aminopeptidase I), encoded by APE1.
- L-methionine + L-alanine + 1.64172 Methionine aminopeptidase 2 => H2O + Met-Ala in the vacuole. Methionine aminopeptidase 2 (MAP 2) (MetAP 2) (EC 3.4.11.18) (Peptidase M) (iso1) (rev), encoded by MAP2.
- H2O + Met-Ala + 1.64172 Methionine aminopeptidase 2 => L-methionine + L-alanine in the vacuole. Methionine aminopeptidase 2 (MAP 2) (MetAP 2) (EC 3.4.11.18) (Peptidase M) (iso1), encoded by MAP2.
- L-methionine + L-alanine + 1.27695 Methionine aminopeptidase 1 => H2O + Met-Ala in the vacuole. Methionine aminopeptidase 2 (MAP 2) (MetAP 2) (EC 3.4.11.18) (Peptidase M) (iso2) (rev), encoded by MAP1.
- H2O + Met-Ala + 1.27695 Methionine aminopeptidase 1 => L-methionine + L-alanine in the vacuole. Methionine aminopeptidase 2 (MAP 2) (MetAP 2) (EC 3.4.11.18) (Peptidase M) (iso2), encoded by MAP1.
- H2O + Ala-Asp => L-aspartate + L-alanine in the vacuole. dipeptidase (EC 3.4.13.18), no gene assigned. MetaNetX MNXR123344.
- H2O + Ala-Glu => L-glutamate + L-alanine in the vacuole. L-alanyl-gamma-L-glutamate peptidase (EC 3.4.13.18), no gene assigned. MetaNetX MNXR101011.
- H2O [vacuole] + Ala-Gln [vacuole] => L-glutamine [vacuole] + L-alanine [vacuole] + flux forward coupling for R_r_4414 [cytoplasm]. cytosol nonspecific dipeptidase (EC 3.4.13.18), no gene assigned. MetaNetX MNXR123345.
- H2O [vacuole] + Ala-His [vacuole] => L-histidine [vacuole] + L-alanine [vacuole] + flux forward coupling for R_r_4415 [cytoplasm]. Cytosol non-specific dipeptidase (EC 3.4.13.18), no gene assigned. MetaNetX MNXR123347.
- H2O + Ala-Thr => L-alanine + L-threonine in the vacuole. Cytosol non-specific dipeptidase (EC 3.4.13.18), no gene assigned. MetaNetX MNXR123349.
- H2O + Gly-Asn => L-asparagine + L-glycine in the vacuole. Cytosol non-specific dipeptidase (EC 3.4.13.18), no gene assigned. MetaNetX MNXR123350.
- H2O + Gly-Gln => L-glutamine + L-glycine in the vacuole. Cytosol non-specific dipeptidase (EC 3.4.13.18), no gene assigned. MetaNetX MNXR123351.
- H2O + Gly-Glu => L-glutamate + L-glycine in the vacuole. cytosol nonspecific dipeptidase (EC 3.4.13.18), no gene assigned. MetaNetX MNXR123352.

Genes: APE1, MAP2, MAP1

Subsystem: Dipeptidases